One subsystem of SRR9219863.asm1 (Gibbons-Lab/2021_microbiome_course_data), a genome-scale metabolic model of an organism or community that the file does not name: 3 reactions and 8 genes.
The model file names no subsystems; reactions are grouped by the subsystem or pathway that their identifiers have in BiGG, VMH, KEGG or MetaCyc, so a group may be only a fragment of its pathway.

1. Acid phosphatase (FMN), EC 3.1.3.102, 3.1.3.2
   FMN C17H19N4O9P + H2O -> Phosphate + Riboflavin C17H20N4O6  (cytosol)
   Genes: k141_212_88 or k141_345_5 or k141_545_132 or k141_716_44 or k141_730_58

2. GTP cyclohydrolase II
   GTP + 3 H2O -> 2 5 Diamino 6 hydroxy 4 5 phosphoribosylamino pyrimidine + Formate + 2 H+ + Diphosphate  (cytosol)
   Genes: k141_1021_4 or k141_789_92

3. Diaminohydroxyphosphoribosylaminopyrimidine deaminase
   2 5 Diamino 6 hydroxy 4 5 phosphoribosylamino pyrimidine + H2O + H+ -> 5-Amino-6-(5'-phosphoribosylamino)uracil + Ammonium  (cytosol)
   Genes: k141_730_25

Subsystem: Riboflavin metabolism